Transport in Helicobacter pylori BM012S
Subsystem of 1407463.3 (emmamglass/PATHGENN), a genome-scale metabolic model of Helicobacter pylori BM012S. It holds 46 reactions.
The model file names no subsystems; reactions are grouped by the subsystem or pathway that their identifiers have in BiGG, VMH, KEGG or MetaCyc, so a group may be only a fragment of its pathway.

reaction | equation | compartment | EC | gene rule | PMID
Atp Phosphohydrolase (Polar-Amino-Acid-Importing) | L-Threonine [extracellular] + H2O [extracellular] + ATP [cytosol] → ADP [cytosol] + Phosphate [cytosol] + H+ [cytosol] + L-Threonine [cytosol] | several | 3.6.3.21 | - | -
Nonpolar-Amino-Acid-Transporting Atpase | L-Proline [extracellular] + H2O [extracellular] + ATP [cytosol] → ADP [cytosol] + Phosphate [cytosol] + H+ [cytosol] + L-Proline [cytosol] | several | 3.6.3.22 | - | -
Na+/Proline-L symporter (periplasm) | L-Proline [extracellular] + Na+ [extracellular] ⇌ L-Proline [cytosol] + Na+ [cytosol] | several | - | - | -
Oxalate transport via proton symport | Oxalate [extracellular] + 2 H+ [extracellular] ⇌ Oxalate [cytosol] + 2 H+ [cytosol] | several | - | - | -
Cotransport of L-leucine and H+ | 2 H+ [extracellular] + 2 L-Leucine [extracellular] ⇌ 2 H+ [cytosol] + 2 L-Leucine [cytosol] | several | - | - | -
Chloride/Proton Antiport | 2 Cl- [extracellular] + H+ [extracellular] ⇌ H+ [cytosol] + 2 Cl- [cytosol] | several | - | - | -
Tetrathionate Reductase | Menaquinol 8 [extracellular] + Tetrathionate [extracellular] ⇌ Menaquinone 8 [cytosol] + 2 H2S2O3 [cytosol] | several | - | - | -
Light_rxn_2 | 3 Phosphate [extracellular] + 3 ADP [cytosol] + 14 H+ [extracellular] ⇌ 3 H2O [cytosol] + 3 ATP [cytosol] + 11 H+ [cytosol] | several | - | - | -
Nicotinamide Transport | Nicotinamide [extracellular] ⇌ Nicotinamide [cytosol] | several | - | - | -
Folate Transport (Plasma Membrane) | Folate [extracellular] ⇌ Folate [cytosol] | several | - | - | -
Light_rxn_1 | 2 NADPH [cytosol] + O2 [cytosol] + 14 H+ [cytosol] → 2 H2O [extracellular] + 2 NADP [cytosol] + 12 H+ [extracellular] | several | - | - | -
Nonpolar-Amino-Acid-Transporting Atpase | L-Valine [extracellular] + H2O [extracellular] + ATP [cytosol] → ADP [cytosol] + Phosphate [cytosol] + H+ [cytosol] + L-Valine [cytosol] | several | 3.6.3.22 | - | -
adenosine transport via diffusion (extracellular to periplasm) | Adenosine [extracellular] ⇌ Adenosine [cytosol] | several | - | - | -
Abc-Type Manganese Permease Complex | Mn2+ [extracellular] + H2O [extracellular] + ATP [cytosol] ⇌ Mn2+ [cytosol] + ADP [cytosol] + Phosphate [cytosol] + H+ [cytosol] | several | 3.6.3.35, 3.A.1.15.-, 7.2.2.c | - | -
L-tyrosine transport via diffusion (extracellular to periplasm) | L-Tyrosine [extracellular] ⇌ L-Tyrosine [cytosol] | several | - | - | -
TRANS-RXN0-205.cp | Pyridoxol [extracellular] ⇌ Pyridoxol [cytosol] | several | - | - | -
TRANS-RXN-227.cm | Citrulline [extracellular] ⇌ Citrulline [cytosol] | several | - | - | -
Thiamine transport via diffusion (extracellular to periplasm) | Thiamin [extracellular] ⇌ Thiamin [cytosol] | several | - | - | -
Dicarboxylate/tricarboxylate carrier (akg:cit) | 2-Oxoglutarate [extracellular] + Citrate [extracellular] ⇌ 2-Oxoglutarate [cytosol] + Citrate [cytosol] | several | - | - | -
JM_Cre_733 | Oxaloacetate [extracellular] + H+ [extracellular] + Citrate [extracellular] ⇌ Oxaloacetate [cytosol] + H+ [cytosol] + Citrate [cytosol] | several | - | - | -
Cotransport of L-methionine and H+ | 2 L-Methionine [extracellular] + 2 H+ [extracellular] ⇌ 2 L-Methionine [cytosol] + 2 H+ [cytosol] | several | - | - | -
Oxaloacetate Decarboxylase (na pump) | Oxaloacetate [extracellular] + H+ [extracellular] + 2 Na+ [extracellular] ⇌ CO2 [cytosol] + Pyruvate [cytosol] + 2 Na+ [cytosol] | several | - | - | -
L-asparagine transport via ABC system (periplasm) | L-Asparagine [extracellular] + H2O [extracellular] + ATP [cytosol] → ADP [cytosol] + Phosphate [cytosol] + H+ [cytosol] + L-Asparagine [cytosol] | several | 3.6.3.21 | - | -
tryptophan uptake | L-Tryptophan [extracellular] ⇌ L-Tryptophan [cytosol] | several | - | - | -
calcium efflux  via ABC system | Ca2+ [extracellular] + H2O [extracellular] + ATP [cytosol] ⇌ ADP [cytosol] + Phosphate [cytosol] + Ca2+ [cytosol] + H+ [cytosol] | several | 3.6.3.-, 3.6.3.8, 7.2.2.h | - | -
cobalt (Co+2) transport via diffusion (extracellular to periplasm) | Co2+ [extracellular] ⇌ Co2+ [cytosol] | several | - | - | -
Cotransport of L-cysteine and H+ | 2 L-Cysteine [extracellular] + 2 H+ [extracellular] ⇌ 2 H+ [cytosol] + 2 L-Cysteine [cytosol] | several | - | - | -
nitrite Reductase (Menaquinole-8, periplasm) | Nitrite [extracellular] + H+ [extracellular] + 3 Menaquinol 8 [extracellular] → 2 H2O [cytosol] + NH3 [cytosol] + 3 Menaquinone 8 [cytosol] | several | - | - | -
Biotin ABC transporter | BIOT [extracellular] + H2O [extracellular] + ATP [cytosol] → ADP [cytosol] + Phosphate [cytosol] + H+ [cytosol] + BIOT [cytosol] | several | - | - | -
deoxycytidine transport via diffusion (extracellular to periplasm) | Deoxycytidine [extracellular] ⇌ Deoxycytidine [cytosol] | several | - | - | -
Cotransport of L-alanine and H+ | 2 L-Alanine [extracellular] + 2 H+ [extracellular] ⇌ 2 L-Alanine [cytosol] + 2 H+ [cytosol] | several | - | - | -
magnesium transport in/out via permease (no H+) | Mg [extracellular] ⇌ Mg [cytosol] | several | 1.A.35.-.- | - | -
Fructose transport via PEP:Pyr PTS (f6p generating) (periplasm) | D-Fructose [extracellular] + Phosphoenolpyruvate [cytosol] → Pyruvate [cytosol] + D-fructose-6-phosphate [cytosol] | several | - | - | -
guanosine transport via diffusion (extracellular to periplasm) | Guanosine [extracellular] ⇌ Guanosine [cytosol] | several | - | - | -
Riboflavin permease | Riboflavin [extracellular] ⇌ Riboflavin [cytosol] | several | - | - | -
Pantothenate sodium symporter (periplasm) | PAN [extracellular] + Na+ [extracellular] ⇌ PAN [cytosol] + Na+ [cytosol] | several | - | - | -
Cotransport of L-histidine and H+ | 2 L-Histidine [extracellular] + 2 H+ [extracellular] ⇌ 2 H+ [cytosol] + 2 L-Histidine [cytosol] | several | - | - | -
Cotransport of L-phenylalanine and H+ | 2 L-Phenylalanine [extracellular] + 2 H+ [extracellular] ⇌ 2 L-Phenylalanine [cytosol] + 2 H+ [cytosol] | several | - | - | -
Nitrogen exchange, diffusion | N2 [extracellular] ⇌ N2 [cytosol] | several | - | - | -
sodium independent glutamine/arginine exchange | L-Arginine [extracellular] + L-Glutamine [extracellular] ⇌ L-Arginine [cytosol] + L-Glutamine [cytosol] | several | - | - | -
Cotransport of L-glycine and H+ | 2 Glycine [extracellular] + 2 H+ [extracellular] ⇌ 2 Glycine [cytosol] + 2 H+ [cytosol] | several | - | - | -
Atp Phosphohydrolase (Polar-Amino-Acid-Importing) | L-Lysine [extracellular] + H2O [extracellular] + ATP [cytosol] → ADP [cytosol] + Phosphate [cytosol] + L-Lysine [cytosol] + H+ [cytosol] | several | 3.6.3.21 | - | -
Cotransport of L-serine and H+ | 2 L-Serine [extracellular] + 2 H+ [extracellular] ⇌ 2 L-Serine [cytosol] + 2 H+ [cytosol] | several | - | - | -
aspartate-glutamate peroxisomal shuttle | L-Glutamate [extracellular] + L-Aspartate [extracellular] ⇌ L-Glutamate [cytosol] + L-Aspartate [cytosol] | several | - | - | -
D-glucose transport via PEP:Pyr PTS (periplasm) | D-Glucose [extracellular] + Phosphoenolpyruvate [cytosol] → Pyruvate [cytosol] + D-glucose-6-phosphate [cytosol] | several | - | - | -
Trans-Rxnbwi-115637.Ce.Maizeexp.Ile_Ile | H+ [extracellular] + L-Isoleucine [extracellular] ⇌ H+ [cytosol] + L-Isoleucine [cytosol] | several | - | - | -